# Biosynthesis of secondary metabolites - Marinobacterium aestuarii (part 1 of 3)
KEGG pathway mars01110
Organism: Marinobacterium aestuarii (Prokaryotes > Bacteria > other Gammaproteobacteria > Marinobacterium)
The steps and any description are KEGG's general ones. This genome's genes are matched to them by orthology.
Class: Pathway map

Valine/isoleucine biosynthesis, pyruvate => valine / 2-oxobutanoate => isoleucine (module M00019, complete in this genome):
Step 1: Pyruvate <=> (S)-2-Acetolactate. (S)-2-Acetolactate + CO2 <=> 2 Pyruvate (R00226, EC 2.2.1.6). Catalysed by acetolactate synthase I/II/III large subunit: A8C75_00645, A8C75_10550; acetolactate synthase I/III small subunit: A8C75_00640.
Step 2: (S)-2-Acetolactate <=> 3-Hydroxy-3-methyl-2-oxobutanoic acid (R05071, EC 1.1.1.86). Catalysed by ketol-acid reductoisomerase: A8C75_13745.
Step 3: 3-Hydroxy-3-methyl-2-oxobutanoic acid <=> (R)-2,3-Dihydroxy-3-methylbutanoate. (R)-2,3-Dihydroxy-3-methylbutanoate + NADP+ <=> 3-Hydroxy-3-methyl-2-oxobutanoic acid + NADPH + H+ (R04440, EC 1.1.1.86). Catalysed by ketol-acid reductoisomerase: A8C75_13745.
  Alternative to steps 2-3: (S)-2-Acetolactate => (R)-2,3-Dihydroxy-3-methylbutanoate. (R)-2,3-Dihydroxy-3-methylbutanoate + NADP+ <=> (S)-2-Acetolactate + NADPH + H+ (R04439, EC 1.1.1.86). Catalysed by ketol-acid reductoisomerase: A8C75_13745.
Step 4: (R)-2,3-Dihydroxy-3-methylbutanoate <=> 3-Methyl-2-oxobutanoic acid. (R)-2,3-Dihydroxy-3-methylbutanoate <=> 3-Methyl-2-oxobutanoic acid + H2O (R04441, EC 4.2.1.9). Catalysed by dihydroxy-acid dehydratase: A8C75_01165.
Step 5: 3-Methyl-2-oxobutanoic acid <=> L-Valine. L-Valine + 2-Oxoglutarate <=> 3-Methyl-2-oxobutanoic acid + L-Glutamate (R01214, EC 2.6.1.42). Catalysed by branched-chain amino acid aminotransferase: A8C75_01220.
Step 6: New starting compound: 2-Oxobutanoate <=> (S)-2-Aceto-2-hydroxybutanoate. Pyruvate + 2-Oxobutanoate <=> (S)-2-Aceto-2-hydroxybutanoate + CO2 (R08648, EC 2.2.1.6). Catalysed by acetolactate synthase I/II/III large subunit: A8C75_00645, A8C75_10550; acetolactate synthase I/III small subunit: A8C75_00640.
Step 7: (S)-2-Aceto-2-hydroxybutanoate <=> (R)-3-Hydroxy-3-methyl-2-oxopentanoate (R05069, EC 1.1.1.86). Catalysed by ketol-acid reductoisomerase: A8C75_13745.
Step 8: (R)-3-Hydroxy-3-methyl-2-oxopentanoate <=> (R)-2,3-Dihydroxy-3-methylpentanoate. (R)-2,3-Dihydroxy-3-methylpentanoate + NADP+ <=> (R)-3-Hydroxy-3-methyl-2-oxopentanoate + NADPH + H+ (R05068, EC 1.1.1.86). Catalysed by ketol-acid reductoisomerase: A8C75_13745.
Step 9: (R)-2,3-Dihydroxy-3-methylpentanoate <=> (S)-3-Methyl-2-oxopentanoic acid. (R)-2,3-Dihydroxy-3-methylpentanoate <=> (S)-3-Methyl-2-oxopentanoic acid + H2O (R05070, EC 4.2.1.9). Catalysed by dihydroxy-acid dehydratase: A8C75_01165.
Step 10: (S)-3-Methyl-2-oxopentanoic acid <=> L-Isoleucine. L-Isoleucine + 2-Oxoglutarate <=> (S)-3-Methyl-2-oxopentanoic acid + L-Glutamate (R02199, EC 2.6.1.42). Catalysed by branched-chain amino acid aminotransferase: A8C75_01220.

Riboflavin biosynthesis, plants and bacteria, GTP => riboflavin/FMN/FAD (module M00125, complete in this genome):
Step 1: GTP <=> 2,5-Diamino-6-(5-phospho-D-ribosylamino)pyrimidin-4(3H)-one. GTP + 4 H2O <=> Formate + 2,5-Diamino-6-(5-phospho-D-ribosylamino)pyrimidin-4(3H)-one + 2 Orthophosphate (R00425, EC 3.5.4.25). Catalysed by GTP cyclohydrolase II: A8C75_02115; 3,4-dihydroxy 2-butanone 4-phosphate synthase / GTP cyclohydrolase II: A8C75_02070.
Step 2: 2,5-Diamino-6-(5-phospho-D-ribosylamino)pyrimidin-4(3H)-one <=> 5-Amino-6-(5'-phosphoribosylamino)uracil. 2,5-Diamino-6-(5-phospho-D-ribosylamino)pyrimidin-4(3H)-one + H2O <=> 5-Amino-6-(5'-phosphoribosylamino)uracil + Ammonia (R03459, EC 3.5.4.26). Catalysed by diaminohydroxyphosphoribosylaminopyrimidine deaminase / 5-amino-6-(5-phosphoribosylamino)uracil reductase: A8C75_02060.
Step 3: 5-Amino-6-(5'-phosphoribosylamino)uracil <=> 5-Amino-6-(5'-phospho-D-ribitylamino)uracil. 5-Amino-6-(5'-phospho-D-ribitylamino)uracil + NADP+ <=> 5-Amino-6-(5'-phosphoribosylamino)uracil + NADPH + H+ (R03458, EC 1.1.1.193). Catalysed by diaminohydroxyphosphoribosylaminopyrimidine deaminase / 5-amino-6-(5-phosphoribosylamino)uracil reductase: A8C75_02060.
Step 4: 5-Amino-6-(5'-phospho-D-ribitylamino)uracil <=> 5-Amino-6-(1-D-ribitylamino)uracil. 5-Amino-6-(5'-phospho-D-ribitylamino)uracil + H2O <=> 5-Amino-6-(1-D-ribitylamino)uracil + Orthophosphate (R07280, EC 3.1.3.104). Catalysed by FMN hydrolase / 5-amino-6-(5-phospho-D-ribitylamino)uracil phosphatase: A8C75_01360.
Step 5: New starting compound: D-Ribulose 5-phosphate <=> L-3,4-Dihydroxybutan-2-one 4-phosphate. D-Ribulose 5-phosphate <=> L-3,4-Dihydroxybutan-2-one 4-phosphate + Formate (R07281, EC 4.1.99.12). Catalysed by 3,4-dihydroxy 2-butanone 4-phosphate synthase / GTP cyclohydrolase II: A8C75_02070.
Step 6: 5-Amino-6-(1-D-ribitylamino)uracil + L-3,4-Dihydroxybutan-2-one 4-phosphate <=> 6,7-Dimethyl-8-(D-ribityl)lumazine. 5-Amino-6-(1-D-ribitylamino)uracil + L-3,4-Dihydroxybutan-2-one 4-phosphate <=> 6,7-Dimethyl-8-(D-ribityl)lumazine + 2 H2O + Orthophosphate (R04457, EC 2.5.1.78). Catalysed by 6,7-dimethyl-8-ribityllumazine synthase: A8C75_02075, A8C75_19735.
Step 7: 6,7-Dimethyl-8-(D-ribityl)lumazine <=> Riboflavin. 2 6,7-Dimethyl-8-(D-ribityl)lumazine <=> Riboflavin + 5-Amino-6-(1-D-ribitylamino)uracil (R00066, EC 2.5.1.9). Catalysed by riboflavin synthase: A8C75_02065, A8C75_07445.
Step 8: Riboflavin <=> FMN. ATP + Riboflavin <=> ADP + FMN (R00549, EC 2.7.1.26). Catalysed by riboflavin kinase / FMN adenylyltransferase: A8C75_21045.
Step 9: FMN <=> FAD. ATP + FMN <=> Diphosphate + FAD (R00161, EC 2.7.7.2). Catalysed by riboflavin kinase / FMN adenylyltransferase: A8C75_21045.

Histidine biosynthesis, PRPP => histidine (module M00026, complete in this genome):
Step 1: 5-Phospho-alpha-D-ribose 1-diphosphate <=> 1-(5-Phospho-D-ribosyl)-ATP. 1-(5-Phospho-D-ribosyl)-ATP + Diphosphate <=> ATP + 5-Phospho-alpha-D-ribose 1-diphosphate (R01071, EC 2.4.2.17). Catalysed by ATP phosphoribosyltransferase: A8C75_05850; ATP phosphoribosyltransferase regulatory subunit: A8C75_17460.
Step 2: 1-(5-Phospho-D-ribosyl)-ATP <=> Phosphoribosyl-AMP. 1-(5-Phospho-D-ribosyl)-ATP + H2O <=> Phosphoribosyl-AMP + Diphosphate (R04035, EC 3.6.1.31). Catalysed by phosphoribosyl-ATP pyrophosphohydrolase: A8C75_22365.
Step 3: Phosphoribosyl-AMP <=> 5-(5-Phospho-D-ribosylaminoformimino)-1-(5-phosphoribosyl)-imidazole-4-carboxamide. Phosphoribosyl-AMP + H2O <=> 5-(5-Phospho-D-ribosylaminoformimino)-1-(5-phosphoribosyl)-imidazole-4-carboxamide (R04037, EC 3.5.4.19). Catalysed by phosphoribosyl-AMP cyclohydrolase: hisI (A8C75_22370).
Step 4: 5-(5-Phospho-D-ribosylaminoformimino)-1-(5-phosphoribosyl)-imidazole-4-carboxamide <=> N-(5'-Phospho-D-1'-ribulosylformimino)-5-amino-1-(5''-phospho-D-ribosyl)-4-imidazolecarboxamide (R04640, EC 5.3.1.16). Catalysed by phosphoribosylformimino-5-aminoimidazole carboxamide ribotide isomerase: A8C75_00725.
Step 5: N-(5'-Phospho-D-1'-ribulosylformimino)-5-amino-1-(5''-phospho-D-ribosyl)-4-imidazolecarboxamide <=> D-erythro-1-(Imidazol-4-yl)glycerol 3-phosphate. N-(5'-Phospho-D-1'-ribulosylformimino)-5-amino-1-(5''-phospho-D-ribosyl)-4-imidazolecarboxamide + L-Glutamine <=> D-erythro-1-(Imidazol-4-yl)glycerol 3-phosphate + 1-(5'-Phosphoribosyl)-5-amino-4-imidazolecarboxamide + L-Glutamate (R04558, EC 4.3.2.10). Catalysed by imidazole glycerol-phosphate synthase subunit HisF: A8C75_00720; imidazole glycerol-phosphate synthase subunit HisH: A8C75_00730.
Step 6: D-erythro-1-(Imidazol-4-yl)glycerol 3-phosphate <=> 3-(Imidazol-4-yl)-2-oxopropyl phosphate. D-erythro-1-(Imidazol-4-yl)glycerol 3-phosphate <=> 3-(Imidazol-4-yl)-2-oxopropyl phosphate + H2O (R03457, EC 4.2.1.19). Catalysed by imidazoleglycerol-phosphate dehydratase: A8C75_00735.
Step 7: 3-(Imidazol-4-yl)-2-oxopropyl phosphate <=> L-Histidinol phosphate. L-Histidinol phosphate + 2-Oxoglutarate <=> 3-(Imidazol-4-yl)-2-oxopropyl phosphate + L-Glutamate (R03243, EC 2.6.1.9). Catalysed by histidinol-phosphate aminotransferase: A8C75_05010, A8C75_07605.
Step 8: L-Histidinol phosphate <=> L-Histidinol. Reaction R03013. No gene is listed for this step.
Step 9: L-Histidinol <=> L-Histidinal. L-Histidinol + NAD+ <=> L-Histidinal + NADH + H+ (R03012, EC 1.1.1.23). Catalysed by histidinol dehydrogenase: A8C75_05855.
Step 10: L-Histidinal <=> L-Histidine. L-Histidinal + H2O + NAD+ <=> L-Histidine + NADH + H+ (R01163, EC 1.1.1.23). Catalysed by histidinol dehydrogenase: A8C75_05855.

Ubiquinone biosynthesis, prokaryotes, chorismate (+ polyprenyl-PP) => ubiquinol (module M00117, complete in this genome):
Step 1: Chorismate <=> 4-Hydroxybenzoate. 4-Hydroxybenzoate + Pyruvate <=> Chorismate (R01302, EC 4.1.3.40). Catalysed by chorismate lyase: A8C75_22455.
Step 2: 4-Hydroxybenzoate + all-trans-Polyprenyl diphosphate <=> 4-Hydroxy-3-polyprenylbenzoate. all-trans-Polyprenyl diphosphate + 4-Hydroxybenzoate <=> 4-Hydroxy-3-polyprenylbenzoate + Diphosphate (R05000, EC 2.5.1.39). Catalysed by 4-hydroxybenzoate polyprenyltransferase: A8C75_22460.
Step 3: 4-Hydroxy-3-polyprenylbenzoate <=> 2-Polyprenylphenol. 2-Polyprenylphenol + CO2 <=> 4-Hydroxy-3-polyprenylbenzoate (R04985, EC 4.1.1.98). Catalysed by 4-hydroxy-3-polyprenylbenzoate decarboxylase: A8C75_21700; flavin prenyltransferase: A8C75_05565.
Step 4: 2-Polyprenylphenol <=> 2-Polyprenyl-6-hydroxyphenol. 2-Polyprenylphenol + NADPH + H+ + Oxygen <=> 2-Polyprenyl-6-hydroxyphenol + NADP+ + H2O (R08768, EC 1.14.13.240). Catalysed by 2-polyprenylphenol 6-hydroxylase: A8C75_21610.
Step 5: 2-Polyprenyl-6-hydroxyphenol <=> 2-Polyprenyl-6-methoxyphenol. 2-Polyprenyl-6-hydroxyphenol + S-Adenosyl-L-methionine <=> 2-Polyprenyl-6-methoxyphenol + S-Adenosyl-L-homocysteine (R08769, EC 2.1.1.222). Catalysed by 2-polyprenyl-6-hydroxyphenyl methylase / 3-demethylubiquinone-9 3-methyltransferase: A8C75_04990.
Step 6: 2-Polyprenyl-6-methoxyphenol <=> 2-Methoxy-6-all-trans-polyprenyl-1,4-benzoquinol. 2-Polyprenyl-6-methoxyphenol + Oxygen <=> 2-Methoxy-6-all-trans-polyprenyl-1,4-benzoquinol + H2O (R12658, EC 1.14.13.-). Catalysed by 2-octaprenyl-6-methoxyphenol hydroxylase: A8C75_21615.
Step 7: 2-Methoxy-6-all-trans-polyprenyl-1,4-benzoquinol <=> 5-Methoxy-2-methyl-3-(all-trans-polyprenyl)benzene-1,4-diol. S-Adenosyl-L-methionine + 2-Methoxy-6-all-trans-polyprenyl-1,4-benzoquinol <=> S-Adenosyl-L-homocysteine + 5-Methoxy-2-methyl-3-(all-trans-polyprenyl)benzene-1,4-diol (R09737, EC 2.1.1.201). Catalysed by demethylmenaquinone methyltransferase / 2-methoxy-6-polyprenyl-1,4-benzoquinol methylase: A8C75_01900.
Step 8: 5-Methoxy-2-methyl-3-(all-trans-polyprenyl)benzene-1,4-diol <=> 3-Demethylubiquinol. 5-Methoxy-2-methyl-3-(all-trans-polyprenyl)benzene-1,4-diol + Reduced acceptor + Oxygen <=> 3-Demethylubiquinol + Acceptor + H2O (R12067, EC 1.14.99.60). Catalysed by 3-demethoxyubiquinol 3-hydroxylase: ubiF (A8C75_12105).
Step 9: 3-Demethylubiquinol <=> Ubiquinol. S-Adenosyl-L-methionine + 3-Demethylubiquinol <=> S-Adenosyl-L-homocysteine + Ubiquinol (R12657, EC 2.1.1.64). Catalysed by 2-polyprenyl-6-hydroxyphenyl methylase / 3-demethylubiquinone-9 3-methyltransferase: A8C75_04990.

Heme biosynthesis, plants and bacteria, glutamate => heme (module M00121, complete in this genome):
Step 1: L-Glutamate <=> L-Glutamyl-tRNA(Glu). tRNA(Glu) + L-Glutamate + ATP <=> L-Glutamyl-tRNA(Glu) + Diphosphate + AMP (R05578, EC 6.1.1.17). Catalysed by glutamyl-tRNA synthetase: A8C75_08750.
Step 2: L-Glutamyl-tRNA(Glu) <=> (S)-4-Amino-5-oxopentanoate. L-Glutamyl-tRNA(Glu) + NADPH + H+ <=> (S)-4-Amino-5-oxopentanoate + tRNA(Glu) + NADP+ (R04109, EC 1.2.1.70). Catalysed by glutamyl-tRNA reductase: A8C75_19085.
Step 3: (S)-4-Amino-5-oxopentanoate <=> 5-Aminolevulinate. 5-Aminolevulinate <=> (S)-4-Amino-5-oxopentanoate (R02272, EC 5.4.3.8). Catalysed by glutamate-1-semialdehyde 2,1-aminomutase: A8C75_22095.
Step 4: 5-Aminolevulinate <=> Porphobilinogen. 2 5-Aminolevulinate <=> Porphobilinogen + 2 H2O (R00036, EC 4.2.1.24). Catalysed by porphobilinogen synthase: A8C75_00705.
Step 5: Porphobilinogen <=> Hydroxymethylbilane. 4 Porphobilinogen + H2O <=> Hydroxymethylbilane + 4 Ammonia (R00084, EC 2.5.1.61). Catalysed by hydroxymethylbilane synthase: A8C75_21665.
Step 6: Hydroxymethylbilane <=> Uroporphyrinogen III. Hydroxymethylbilane <=> Uroporphyrinogen III + H2O (R03165, EC 4.2.1.75). Catalysed by uroporphyrinogen-III synthase: A8C75_21670.
Step 7: Uroporphyrinogen III <=> Coproporphyrinogen III. Uroporphyrinogen III <=> Coproporphyrinogen III + 4 CO2 (R03197, EC 4.1.1.37). Catalysed by uroporphyrinogen decarboxylase: A8C75_02020.
Step 8: Coproporphyrinogen III <=> Protoporphyrinogen IX. Coproporphyrinogen III + Oxygen <=> Protoporphyrinogen IX + 2 CO2 + 2 H2O (R03220, EC 1.3.3.3). Catalysed by coproporphyrinogen III oxidase: A8C75_00130.
Step 9: Protoporphyrinogen IX => Protoporphyrin. Protoporphyrinogen IX + 3 Acceptor <=> Protoporphyrin + 3 Reduced acceptor (R12605, EC 1.3.99.-). Catalysed by protoporphyrinogen IX oxidase: A8C75_01890.
Step 10: Protoporphyrin <=> Heme. Protoporphyrin + Fe2+ <=> Heme + 2 H+ (R00310, EC 4.98.1.1). Catalysed by protoporphyrin/coproporphyrin ferrochelatase: A8C75_16435.

Siroheme biosynthesis, glutamyl-tRNA => siroheme (module M00846, complete in this genome):
Step 1: L-Glutamyl-tRNA(Glu) <=> (S)-4-Amino-5-oxopentanoate. Reaction R04109 (A8C75_19085), as in step 2 of module M00121.
Step 2: (S)-4-Amino-5-oxopentanoate <=> 5-Aminolevulinate. Reaction R02272 (A8C75_22095), as in step 3 of module M00121.
Step 3: 5-Aminolevulinate <=> Porphobilinogen. Reaction R00036 (A8C75_00705), as in step 4 of module M00121.
Step 4: Porphobilinogen <=> Hydroxymethylbilane. Reaction R00084 (A8C75_21665), as in step 5 of module M00121.
Step 5: Hydroxymethylbilane <=> Uroporphyrinogen III. Reaction R03165 (A8C75_21670), as in step 6 of module M00121.
Step 6: Uroporphyrinogen III <=> Precorrin 2. 2 S-Adenosyl-L-methionine + Uroporphyrinogen III <=> 2 S-Adenosyl-L-homocysteine + Precorrin 2 (R03194, EC 2.1.1.107). Catalysed by uroporphyrin-III C-methyltransferase / precorrin-2 dehydrogenase / sirohydrochlorin ferrochelatase: A8C75_06420; uroporphyrin-III C-methyltransferase: A8C75_21675.
Step 7: Precorrin 2 <=> Sirohydrochlorin. Precorrin 2 + NAD+ <=> Sirohydrochlorin + NADH + H+ (R03947, EC 1.3.1.76). Catalysed by uroporphyrin-III C-methyltransferase / precorrin-2 dehydrogenase / sirohydrochlorin ferrochelatase: A8C75_06420.
Step 8: Sirohydrochlorin <=> Siroheme. Siroheme + 2 H+ <=> Fe2+ + Sirohydrochlorin (R02864, EC 4.99.1.4). Catalysed by uroporphyrin-III C-methyltransferase / precorrin-2 dehydrogenase / sirohydrochlorin ferrochelatase: A8C75_06420.

Tryptophan biosynthesis, chorismate => tryptophan (module M00023, complete in this genome):
Step 1: Chorismate <=> Anthranilate. Chorismate + Ammonia <=> Anthranilate + Pyruvate + H2O (R00985, EC 4.1.3.27). Catalysed by anthranilate synthase component I: A8C75_04560; anthranilate synthase component II: A8C75_04660. Alternatively: Chorismate + L-Glutamine <=> Anthranilate + Pyruvate + L-Glutamate (R00986, EC 4.1.3.27). Catalysed by anthranilate synthase component I: A8C75_04560; anthranilate synthase component II: A8C75_04660.
Step 2: Anthranilate <=> N-(5-Phospho-D-ribosyl)anthranilate. N-(5-Phospho-D-ribosyl)anthranilate + Diphosphate <=> Anthranilate + 5-Phospho-alpha-D-ribose 1-diphosphate (R01073, EC 2.4.2.18). Catalysed by anthranilate phosphoribosyltransferase: A8C75_04665.
Step 3: N-(5-Phospho-D-ribosyl)anthranilate <=> 1-(2-Carboxyphenylamino)-1-deoxy-D-ribulose 5-phosphate (R03509, EC 5.3.1.24). Catalysed by phosphoribosylanthranilate isomerase: A8C75_12820.
Step 4: 1-(2-Carboxyphenylamino)-1-deoxy-D-ribulose 5-phosphate <=> Indoleglycerol phosphate. 1-(2-Carboxyphenylamino)-1-deoxy-D-ribulose 5-phosphate <=> Indoleglycerol phosphate + CO2 + H2O (R03508, EC 4.1.1.48). Catalysed by indole-3-glycerol phosphate synthase: trpC (A8C75_04670).
Step 5: Indoleglycerol phosphate <=> L-Tryptophan. L-Serine + Indoleglycerol phosphate <=> L-Tryptophan + D-Glyceraldehyde 3-phosphate + H2O (R02722, EC 4.2.1.20). Catalysed by tryptophan synthase alpha chain: A8C75_12810, A8C75_16005; tryptophan synthase beta chain: A8C75_12815, A8C75_16000.

Glyoxylate cycle (module M00012, complete in this genome):
Step 1: Acetyl-CoA + Oxaloacetate <=> Citrate. Citrate + CoA <=> Acetyl-CoA + H2O + Oxaloacetate (R00351, EC 2.3.3.1, 2.3.3.5). Catalysed by citrate synthase: A8C75_07485, A8C75_14620; 2-methylcitrate synthase: A8C75_09230.
Step 2: Citrate <=> cis-Aconitate. Citrate <=> cis-Aconitate + H2O (R01325, EC 4.2.1.3). Catalysed by aconitate hydratase: A8C75_17240; aconitate hydratase 2 / 2-methylisocitrate dehydratase: A8C75_12715.
Step 3: cis-Aconitate <=> Isocitrate. Isocitrate <=> cis-Aconitate + H2O (R01900, EC 4.2.1.3). Catalysed by aconitate hydratase: A8C75_17240; aconitate hydratase 2 / 2-methylisocitrate dehydratase: A8C75_12715.
Step 4: Isocitrate <=> Glyoxylate. Isocitrate <=> Succinate + Glyoxylate (R00479, EC 4.1.3.1). Catalysed by isocitrate/methylisocitrate lyase: A8C75_16070.
Step 5: Acetyl-CoA + Glyoxylate <=> (S)-Malate. (S)-Malate + CoA <=> Acetyl-CoA + H2O + Glyoxylate (R00472, EC 2.3.3.9). Catalysed by malate synthase: A8C75_01825, A8C75_12400.
Step 6: (S)-Malate <=> Oxaloacetate. (S)-Malate + NAD+ <=> Oxaloacetate + NADH + H+ (R00342, EC 1.1.1.37). Catalysed by malate dehydrogenase: A8C75_07480, A8C75_09385.

Threonine biosynthesis, aspartate => homoserine => threonine (module M00018, complete in this genome):
Step 1: L-Aspartate <=> 4-Phospho-L-aspartate. ATP + L-Aspartate <=> ADP + 4-Phospho-L-aspartate (R00480, EC 2.7.2.4). Catalysed by aspartate kinase: A8C75_01145, A8C75_03455.
Step 2: 4-Phospho-L-aspartate <=> L-Aspartate 4-semialdehyde. L-Aspartate 4-semialdehyde + Orthophosphate + NADP+ <=> 4-Phospho-L-aspartate + NADPH + H+ (R02291, EC 1.2.1.11). Catalysed by aspartate-semialdehyde dehydrogenase: A8C75_12835, A8C75_12840.
Step 3: L-Aspartate 4-semialdehyde <=> L-Homoserine. L-Homoserine + NAD+ <=> L-Aspartate 4-semialdehyde + NADH + H+ (R01773, EC 1.1.1.3). Catalysed by homoserine dehydrogenase: A8C75_02505. Alternatively: L-Homoserine + NADP+ <=> L-Aspartate 4-semialdehyde + NADPH + H+ (R01775, EC 1.1.1.3). Catalysed by homoserine dehydrogenase: A8C75_02505.
Step 4: L-Homoserine <=> O-Phospho-L-homoserine. ATP + L-Homoserine <=> ADP + O-Phospho-L-homoserine (R01771, EC 2.7.1.39). Catalysed by phosphoserine / homoserine phosphotransferase: A8C75_09200; homoserine kinase type II: A8C75_22405.
Step 5: O-Phospho-L-homoserine <=> L-Threonine. O-Phospho-L-homoserine + H2O <=> L-Threonine + Orthophosphate (R01466, EC 4.2.3.1). Catalysed by threonine synthase: A8C75_02510.

Leucine biosynthesis, 2-oxoisovalerate => 2-oxoisocaproate (module M00432, complete in this genome):
Step 1: 3-Methyl-2-oxobutanoic acid + Acetyl-CoA <=> alpha-Isopropylmalate. alpha-Isopropylmalate + CoA <=> Acetyl-CoA + 3-Methyl-2-oxobutanoic acid + H2O (R01213, EC 2.3.3.13). Catalysed by 2-isopropylmalate synthase: A8C75_01765, A8C75_02775.
Step 2: alpha-Isopropylmalate <=> (2R,3S)-3-Isopropylmalate. alpha-Isopropylmalate <=> 2-Isopropylmaleate + H2O (R03968, EC 4.2.1.33). Catalysed by 3-isopropylmalate/(R)-2-methylmalate dehydratase large subunit: A8C75_12855, A8C75_19625; 3-isopropylmalate/(R)-2-methylmalate dehydratase small subunit: A8C75_12850, A8C75_19630. Then: (2R,3S)-3-Isopropylmalate <=> 2-Isopropylmaleate + H2O (R04001, EC 4.2.1.33). Catalysed by 3-isopropylmalate/(R)-2-methylmalate dehydratase large subunit: A8C75_12855, A8C75_19625; 3-isopropylmalate/(R)-2-methylmalate dehydratase small subunit: A8C75_12850, A8C75_19630.
Step 3: (2R,3S)-3-Isopropylmalate => 4-Methyl-2-oxopentanoate. (2R,3S)-3-Isopropylmalate + NAD+ <=> (2S)-2-Isopropyl-3-oxosuccinate + NADH + H+ (R04426, EC 1.1.1.85). Catalysed by 3-isopropylmalate dehydrogenase: A8C75_12845. Then: 4-Methyl-2-oxopentanoate + CO2 <=> (2S)-2-Isopropyl-3-oxosuccinate (R01652). Non-enzymatic.

dTDP-L-Rha biosynthesis, Glc-1P => dTDP-L-Rha (module M00793, complete in this genome):
Step 1: D-Glucose 1-phosphate <=> dTDP-glucose. dTTP + D-Glucose 1-phosphate <=> Diphosphate + dTDP-glucose (R02328, EC 2.7.7.24). Catalysed by glucose-1-phosphate thymidylyltransferase: A8C75_04370.
Step 2: dTDP-glucose <=> dTDP-4-oxo-6-deoxy-D-glucose. dTDP-glucose <=> dTDP-4-oxo-6-deoxy-D-glucose + H2O (R06513, EC 4.2.1.46). Catalysed by dTDP-glucose 4,6-dehydratase: A8C75_04360.
Step 3: dTDP-4-oxo-6-deoxy-D-glucose <=> dTDP-4-dehydro-beta-L-rhamnose (R06514, EC 5.1.3.13). Catalysed by dTDP-4-dehydrorhamnose 3,5-epimerase: A8C75_04375.
Step 4: dTDP-4-dehydro-beta-L-rhamnose <=> dTDP-L-rhamnose. dTDP-L-rhamnose + NADP+ <=> dTDP-4-dehydro-beta-L-rhamnose + NADPH + H+ (R02777, EC 1.1.1.133). Catalysed by dTDP-4-dehydrorhamnose reductase: A8C75_04365, A8C75_21130.

C10-C20 isoprenoid biosynthesis, bacteria (module M00364, complete in this genome):
Step 1: Dimethylallyl diphosphate + Isopentenyl diphosphate <=> Geranyl diphosphate. Dimethylallyl diphosphate + Isopentenyl diphosphate <=> Diphosphate + Geranyl diphosphate (R01658, EC 2.5.1.1). Catalysed by geranylgeranyl diphosphate synthase, type II: A8C75_02125.
Step 2: Geranyl diphosphate + Isopentenyl diphosphate <=> trans,trans-Farnesyl diphosphate. Geranyl diphosphate + Isopentenyl diphosphate <=> Diphosphate + trans,trans-Farnesyl diphosphate (R02003, EC 2.5.1.10). Catalysed by geranylgeranyl diphosphate synthase, type II: A8C75_02125.
Step 3: trans,trans-Farnesyl diphosphate + Isopentenyl diphosphate <=> Geranylgeranyl diphosphate. trans,trans-Farnesyl diphosphate + Isopentenyl diphosphate <=> Diphosphate + Geranylgeranyl diphosphate (R02061, EC 2.5.1.29). Catalysed by geranylgeranyl diphosphate synthase, type II: A8C75_02125.

Cysteine biosynthesis, serine => cysteine (module M00021, complete in this genome):
Step 1: L-Serine <=> O-Acetyl-L-serine. L-Serine + Acetyl-CoA <=> O-Acetyl-L-serine + CoA (R00586, EC 2.3.1.30). Catalysed by serine O-acetyltransferase: A8C75_02385.
Step 2: O-Acetyl-L-serine + Hydrogen sulfide <=> L-Cysteine. O-Acetyl-L-serine + Hydrogen sulfide <=> L-Cysteine + Acetate (R00897, EC 2.5.1.47). Catalysed by cysteine synthase: A8C75_06345, A8C75_16890.

Photorespiration (module M00532, partly present):
Step 1: D-Ribulose 1,5-bisphosphate <=> 2-Phosphoglycolate + 3-Phospho-D-glycerate. Reaction R03140. No gene is listed for this step.
Step 2: 2-Phosphoglycolate <=> Glycolate. 2-Phosphoglycolate + H2O <=> Glycolate + Orthophosphate (R01334, EC 3.1.3.18). Catalysed by phosphoglycolate phosphatase: A8C75_04555, A8C75_09305.
Step 3: Glycolate + Oxygen <=> Glyoxylate + Hydrogen peroxide (R00475, EC 1.1.3.15). Catalysed by glycolate dehydrogenase FAD-linked subunit: A8C75_12390; glycolate dehydrogenase FAD-binding subunit: A8C75_12385; glycolate dehydrogenase iron-sulfur subunit: A8C75_12380.
Step 4: Hydrogen peroxide <=> Oxygen. Reaction R00009. No gene is listed for this step.
Step 5: From the product of step 3: Glyoxylate + L-Glutamate <=> 2-Oxoglutarate + Glycine. Glycine + 2-Oxoglutarate <=> Glyoxylate + L-Glutamate (R00372, EC 2.6.1.44). Catalysed by alanine-glyoxylate transaminase / serine-glyoxylate transaminase / serine-pyruvate transaminase: A8C75_17735.
  Alternative to step 5: Glyoxylate => Glycine. L-Alanine + Glyoxylate <=> Pyruvate + Glycine (R00369, EC 2.6.1.44). Catalysed by alanine-glyoxylate transaminase / serine-glyoxylate transaminase / serine-pyruvate transaminase: A8C75_17735.
Step 6: Glycine <=> L-Serine. 5,10-Methylenetetrahydrofolate + Glycine + H2O <=> Tetrahydrofolate + L-Serine (R00945, EC 2.1.2.1). Catalysed by glycine hydroxymethyltransferase: glyA (A8C75_02050), glyA (A8C75_03070), glyA (A8C75_14200).
Step 7: L-Serine + Glyoxylate <=> Hydroxypyruvate + Glycine (R00588, EC 2.6.1.45). Catalysed by alanine-glyoxylate transaminase / serine-glyoxylate transaminase / serine-pyruvate transaminase: A8C75_17735.
Step 8: Hydroxypyruvate <=> D-Glycerate. D-Glycerate + NAD+ <=> Hydroxypyruvate + NADH + H+ (R01388, EC 1.1.1.29, 1.1.1.81). Catalysed by glycerate dehydrogenase: A8C75_00475, A8C75_07845; glyoxylate/hydroxypyruvate reductase: A8C75_06530. Alternatively: D-Glycerate + NADP+ <=> Hydroxypyruvate + NADPH + H+ (R01392, EC 1.1.1.79, 1.1.1.81). Catalysed by glyoxylate/hydroxypyruvate reductase: A8C75_06530.
Step 9: D-Glycerate <=> 3-Phospho-D-glycerate. ATP + D-Glycerate <=> ADP + 3-Phospho-D-glycerate (R01514, EC 2.7.1.31). Catalysed by D-glycerate 3-kinase: A8C75_18375.
Step 10: From the product of step 7: Glycine <=> Ammonia. Glycine + Tetrahydrofolate + NAD+ <=> 5,10-Methylenetetrahydrofolate + Ammonia + CO2 + NADH + H+ (R01221, EC 1.4.1.27). Catalysed by glycine cleavage system P protein (glycine dehydrogenase): A8C75_14190; dihydrolipoyl dehydrogenase: A8C75_07520; glycine cleavage system T protein (aminomethyltransferase): gcvT (A8C75_14220); glycine cleavage system H protein: A8C75_14195, A8C75_21605, A8C75_22690.

Lysine biosynthesis, DAP aminotransferase pathway, aspartate => lysine (module M00527, partly present):
Step 1: L-Aspartate <=> 4-Phospho-L-aspartate. Reaction R00480 (A8C75_01145, A8C75_03455), as in step 1 of module M00018.
Step 2: 4-Phospho-L-aspartate <=> L-Aspartate 4-semialdehyde. Reaction R02291 (A8C75_12835, A8C75_12840), as in step 2 of module M00018.
Step 3: L-Aspartate 4-semialdehyde <=> (2S,4S)-4-Hydroxy-2,3,4,5-tetrahydrodipicolinate. L-Aspartate 4-semialdehyde + Pyruvate <=> (2S,4S)-4-Hydroxy-2,3,4,5-tetrahydrodipicolinate + H2O (R10147, EC 4.3.3.7). Catalysed by 4-hydroxy-tetrahydrodipicolinate synthase: A8C75_03815, A8C75_07835.
